AGORA2 Bacillus thuringiensis str Al Hakam: Drug metabolism
Organism: Bacillus thuringiensis str Al Hakam
8 reactions and 10 genes.

reaction | equation | compartment | EC | gene rule | PMID
AC5ASAc: 5-aminosalicylic acid acetylation | 5-Aminosalicylic Acid (Mesalamine) + Acetyl-CoA → N-Acetyl-5-Aminosalicylic Acid + CoA | cytosol | - | 412694.7.3494_48.peg | -
ALKP_R788e: Glycerone Phosphate Phosphohydrolase (Fostamatinib) | O2 [extracellular space] + R788 (Fostamatinib) [extracellular space] → CO2 [extracellular space] + H+ [cytosol] + phosphate [cytosol] + R406 [extracellular space] | several | - | 412694.7.3006.peg or 412694.7.4367.peg | -
CAP_NR: Chloramphenicol Microbiota nitroreduction | Chloramphenicol + H+ + NADPH ⇌ H2O + NADP+ + Nitrosochloramphenicol | cytosol | - | 412694.7.3038.peg or 412694.7.3344.peg or 412694.7.820.peg | -
CZP_NR: Clonazepam Microbiota nitroreduction | Clonazepam + 3 H+ + 3 NADPH ⇌ 7-Aminoclonazepam + 2 H2O + 3 NADP+ | cytosol | - | 412694.7.3038.peg or 412694.7.3344.peg or 412694.7.820.peg | -
DFDCYTDD: Cytidine Deaminase (Gemcitabine) | Gemcitabine + H2O + H+ → 2,2-Difluorodeoxyuridine + Ammonium | cytosol | - | 412694.7.1899.peg or 412694.7.2868.peg or 412694.7.4318.peg | -
FCSND: Cytosine Deaminase (5-Fluorocytosine) | 5-Fluorocytosine + H2O + H+ → 5-Fluorouracil + Ammonium | cytosol | - | 412694.7.4530.peg | -
ISNZDAc: 5-aminosalicylic acid acetylation | Acetyl-CoA + Isoniazid ⇌ N-Acetylisoniazid + CoA | cytosol | - | 412694.7.3494_48.peg | -
NZP_NR: Nitrazepam Microbiota nitroreduction | 3 H+ + 3 NADPH + Nitrazepam, Benzalin, Neozepam ⇌ 7-Amino Nitrozepam + 2 H2O + 3 NADP+ | cytosol | - | 412694.7.3038.peg or 412694.7.3344.peg or 412694.7.820.peg | -